Pathway: Cysteine and methionine metabolism - Acetobacter pasteurianus IFO 3283-26
KEGG pathway apx00270
Organism: Acetobacter pasteurianus IFO 3283-26 (Prokaryotes > Bacteria > Alphaproteobacteria > Acetobacter)
Genes are placed on KEGG's reference pathway by orthology. The organism may not use every step.
Only part of this genome's gene assignments is listed here.
Class: Metabolism > Amino acid metabolism

Cysteine biosynthesis, serine => cysteine (module M00021, complete in this genome):
Step 1: L-Serine <=> O-Acetyl-L-serine. L-Serine + Acetyl-CoA <=> O-Acetyl-L-serine + CoA (R00586, EC 2.3.1.30). Catalysed by serine O-acetyltransferase: APA26_17720.
Step 2: O-Acetyl-L-serine + Hydrogen sulfide => L-Cysteine. O-Acetyl-L-serine + Hydrogen sulfide <=> L-Cysteine + Acetate (R00897, EC 2.5.1.47). Catalysed by cysteine synthase: APA26_07480, APA26_22700.

Methionine salvage pathway (module M00034, partly present):
Step 1: L-Methionine => S-Adenosyl-L-methionine. Orthophosphate + Diphosphate + S-Adenosyl-L-methionine <=> ATP + L-Methionine + H2O (R00177, EC 2.5.1.6). Catalysed by S-adenosylmethionine synthetase: APA26_02930.
Step 2: S-Adenosyl-L-methionine => S-Adenosylmethioninamine. S-Adenosyl-L-methionine + H+ <=> S-Adenosylmethioninamine + CO2 (R00178, EC 4.1.1.50). Catalysed by S-adenosylmethionine decarboxylase: APA26_24260.
Step 3: S-Adenosylmethioninamine => 5'-Methylthioadenosine. S-Adenosylmethioninamine + Putrescine <=> 5'-Methylthioadenosine + Spermidine (R01920, EC 2.5.1.16). Catalysed by spermidine synthase: APA26_24250.
Step 4: 5'-Methylthioadenosine => 5-Methylthio-D-ribose. 5'-Methylthioadenosine + H2O <=> Adenine + 5-Methylthio-D-ribose (R01401, EC 3.2.2.9). Catalysed by adenosylhomocysteine nucleosidase: APA26_01940.
Step 5: 5-Methylthio-D-ribose => S-Methyl-5-thio-D-ribose 1-phosphate. Reaction R04143.
* Alternative to steps 4-5: 5'-Methylthioadenosine => S-Methyl-5-thio-D-ribose 1-phosphate. 5'-Methylthioadenosine + Orthophosphate <=> Adenine + S-Methyl-5-thio-D-ribose 1-phosphate (R01402, EC 2.4.2.28). Catalysed by 5'-methylthioadenosine phosphorylase: APA26_08090; purine-nucleoside/S-methyl-5'-thioadenosine phosphorylase / adenosine deaminase: APA26_23010.
Step 6: S-Methyl-5-thio-D-ribose 1-phosphate <=> S-Methyl-5-thio-D-ribulose 1-phosphate (R04420, EC 5.3.1.23). Catalysed by methylthioribose-1-phosphate isomerase: APA26_22670.
Step 7: S-Methyl-5-thio-D-ribulose 1-phosphate => 2,3-Diketo-5-methylthiopentyl-1-phosphate. S-Methyl-5-thio-D-ribulose 1-phosphate <=> 2,3-Diketo-5-methylthiopentyl-1-phosphate + H2O (R07392, EC 4.2.1.109). Catalysed by methylthioribulose-1-phosphate dehydratase: APA26_07340.
Step 8: 2,3-Diketo-5-methylthiopentyl-1-phosphate => 2-Hydroxy-3-keto-5-methylthiopentenyl-1-phosphate. Reaction R07393.
Step 9: 2-Hydroxy-3-keto-5-methylthiopentenyl-1-phosphate => 1,2-Dihydroxy-5-(methylthio)pent-1-en-3-one. Reaction R07394.
* Alternative to steps 8-9: 2,3-Diketo-5-methylthiopentyl-1-phosphate => 1,2-Dihydroxy-5-(methylthio)pent-1-en-3-one. 2,3-Diketo-5-methylthiopentyl-1-phosphate + H2O <=> 1,2-Dihydroxy-5-(methylthio)pent-1-en-3-one + Orthophosphate (R07395, EC 3.1.3.77). Catalysed by enolase-phosphatase E1: APA26_07360.
Step 10: 1,2-Dihydroxy-5-(methylthio)pent-1-en-3-one => 4-Methylthio-2-oxobutanoic acid. 1,2-Dihydroxy-5-(methylthio)pent-1-en-3-one + Oxygen <=> 4-Methylthio-2-oxobutanoic acid + Formate (R07364, EC 1.13.11.54). Catalysed by 1,2-dihydroxy-3-keto-5-methylthiopentene dioxygenase: APA26_07350.
Step 11: 4-Methylthio-2-oxobutanoic acid => L-Methionine. Reaction R07396 or R12507.

Methionine biosynthesis, aspartate => homoserine => methionine (module M00017, partly present):
Step 1: L-Aspartate => 4-Phospho-L-aspartate. ATP + L-Aspartate <=> ADP + 4-Phospho-L-aspartate (R00480, EC 2.7.2.4). Catalysed by aspartate kinase: APA26_11270.
Step 2: 4-Phospho-L-aspartate => L-Aspartate 4-semialdehyde. L-Aspartate 4-semialdehyde + Orthophosphate + NADP+ <=> 4-Phospho-L-aspartate + NADPH + H+ (R02291, EC 1.2.1.11). Catalysed by aspartate-semialdehyde dehydrogenase: APA26_00300.
Step 3: L-Aspartate 4-semialdehyde <=> L-Homoserine. L-Homoserine + NAD+ <=> L-Aspartate 4-semialdehyde + NADH + H+ (R01773, EC 1.1.1.3). Catalysed by homoserine dehydrogenase: APA26_21340. Alternatively: L-Homoserine + NADP+ <=> L-Aspartate 4-semialdehyde + NADPH + H+ (R01775, EC 1.1.1.3). Catalysed by homoserine dehydrogenase: APA26_21340.
Step 4: L-Homoserine <=> O-Succinyl-L-homoserine. Succinyl-CoA + L-Homoserine <=> CoA + O-Succinyl-L-homoserine (R01777, EC 2.3.1.46). Catalysed by homoserine O-acetyltransferase/O-succinyltransferase: APA26_06370.
Step 5: O-Succinyl-L-homoserine => L-Cystathionine. Reaction R03260.
Step 6: From the product of step 3: L-Homoserine => O-Phospho-L-homoserine. Reaction R01771.
Step 7: O-Phospho-L-homoserine => L-Cystathionine. Reaction R13363.
Step 8: L-Cystathionine => L-Homocysteine. L-Cystathionine + H2O <=> L-Homocysteine + Ammonia + Pyruvate (R01286, EC 4.4.1.13). Catalysed by cysteine-S-conjugate beta-lyase: APA26_11930.
Step 9: L-Homocysteine => L-Methionine. 5-Methyltetrahydrofolate + L-Homocysteine <=> Tetrahydrofolate + L-Methionine (R00946, EC 2.1.1.13). Catalysed by 5-methyltetrahydrofolate--homocysteine methyltransferase: APA26_24490. Alternatively: 5-Methyltetrahydropteroyltri-L-glutamate + L-Homocysteine <=> Tetrahydropteroyltri-L-glutamate + L-Methionine (R04405, EC 2.1.1.14). Catalysed by 5-methyltetrahydropteroyltriglutamate--homocysteine methyltransferase: APA26_42270.

Further reactions:
* S-Adenosyl-L-homocysteine => S-Ribosyl-L-homocysteine. S-Adenosyl-L-homocysteine + H2O <=> S-Ribosyl-L-homocysteine + Adenine (R00194, EC 3.2.2.9). Catalysed by adenosylhomocysteine nucleosidase: APA26_01940.
* S-Adenosyl-L-homocysteine => L-Homocysteine. S-Adenosyl-L-homocysteine + H2O <=> Adenosine + L-Homocysteine (R00192, EC 3.13.2.1). Catalysed by adenosylhomocysteinase: APA26_07710.
* 1,2-Dihydroxy-5-(methylthio)pent-1-en-3-one => 3-(Methylthio)propanoate. 1,2-Dihydroxy-5-(methylthio)pent-1-en-3-one + Oxygen <=> 3-(Methylthio)propanoate + Formate + CO (R07363, EC 1.13.11.53). Catalysed by 1,2-dihydroxy-3-keto-5-methylthiopentene dioxygenase: APA26_07350.
* L-Homoserine => O-Acetyl-L-homoserine. Acetyl-CoA + L-Homoserine <=> CoA + O-Acetyl-L-homoserine (R01776, EC 2.3.1.31). Catalysed by homoserine O-acetyltransferase/O-succinyltransferase: APA26_06370.
* 2-Oxobutanoate <=> (S)-2-Aminobutanoate. (S)-2-Aminobutanoate + 2-Oxoglutarate <=> 2-Oxobutanoate + L-Glutamate (R10991, EC 2.6.1.42). Catalysed by branched-chain amino acid aminotransferase: APA26_19460, APA26_21420.
* (S)-2-Aminobutanoate => gamma-L-Glutamyl-L-2-aminobutyrate. ATP + L-Glutamate + (S)-2-Aminobutanoate <=> ADP + Orthophosphate + gamma-L-Glutamyl-L-2-aminobutyrate (R10993, EC 6.3.2.2). Catalysed by glutamate---cysteine ligase: APA26_17270.
* L-Cysteine <=> Pyruvate. L-Cysteine + H2O <=> Hydrogen sulfide + Pyruvate + Ammonia (R00782, EC 4.4.1.13). Catalysed by cysteine-S-conjugate beta-lyase: APA26_11930.
* 3-Sulfino-L-alanine <=> L-Alanine + Sulfur dioxide (R00863, EC 4.1.1.12). Catalysed by aspartate 4-decarboxylase: APA26_04430, APA26_15490.
* 3-Sulfino-L-alanine => 3-Sulfinylpyruvate. 3-Sulfino-L-alanine + 2-Oxoglutarate <=> 3-Sulfinylpyruvate + L-Glutamate (R02619, EC 2.6.1.1). Catalysed by aspartate aminotransferase: APA26_19530, APA26_19540, APA26_20750.
* Mercaptopyruvate => Pyruvate. Mercaptopyruvate + Thioredoxin <=> Hydrogen sulfide + Pyruvate + Thioredoxin disulfide (R03105, EC 2.8.1.2). Catalysed by thiosulfate/3-mercaptopyruvate sulfurtransferase: APA26_03780, APA26_11940.
* L-Cysteine <=> Mercaptopyruvate. L-Cysteine + 2-Oxoglutarate <=> Mercaptopyruvate + Glutamate (R00896, EC 2.6.1.1). Catalysed by aspartate aminotransferase: APA26_19530, APA26_19540, APA26_20750.
* L-Cysteate <=> 3-Sulfopyruvate. L-Cysteate + 2-Oxoglutarate <=> 3-Sulfopyruvate + L-Glutamate (R02433, EC 2.6.1.1). Catalysed by aspartate aminotransferase: APA26_19530, APA26_19540, APA26_20750.
* L-Cystine => Thiocysteine. L-Cystine + H2O <=> Pyruvate + Ammonia + Thiocysteine (R02408, EC 4.4.1.13). Catalysed by cysteine-S-conjugate beta-lyase: APA26_11930.
* O-Phospho-L-serine <=> 3-Phosphonooxypyruvate. O-Phospho-L-serine + 2-Oxoglutarate <=> 3-Phosphonooxypyruvate + L-Glutamate (R04173, EC 2.6.1.52). Catalysed by phosphoserine aminotransferase: APA26_00230.
* 3-Phosphonooxypyruvate <=> 3-Phospho-D-glycerate. 3-Phospho-D-glycerate + NAD+ <=> 3-Phosphonooxypyruvate + NADH + H+ (R01513, EC 1.1.1.95). Catalysed by D-3-phosphoglycerate dehydrogenase / 2-oxoglutarate reductase: APA26_11910.
* O-Phospho-L-serine => L-Cysteine. O-Phospho-L-serine + Hydrogen sulfide <=> L-Cysteine + Orthophosphate (R07274, EC 2.5.1.47). Catalysed by cysteine synthase: APA26_07480, APA26_22700.

Modules complete in this genome:
* Cysteine biosynthesis, serine => cysteine (M00021)
